# Metabolic pathways - Hathewaya histolytica (part 4 of 4)
KEGG pathway hhw01100
Organism: Hathewaya histolytica (Prokaryotes > Bacteria > Clostridia > Hathewaya)
Projected from a reference pathway through KEGG orthologs, so not all of it need apply to this organism.
Only part of this genome's gene assignments is listed here.

Further reactions:
- UMP <=> UTP. UTP + H2O <=> UMP + Diphosphate (R00662, EC 3.6.1.-). Catalysed by nucleoside triphosphate pyrophosphatase: maf.
- UMP <=> Uridine. UMP + H2O <=> Uridine + Orthophosphate (R00963, EC 3.1.3.5). Catalysed by 5'-nucleotidase / UDP-sugar diphosphatase: yfkN_1.
- UMP <=> Uracil. UMP + Diphosphate <=> Uracil + 5-Phospho-alpha-D-ribose 1-diphosphate (R00966, EC 2.4.2.9). Catalysed by uracil phosphoribosyltransferase: upp (NCTC503_02268); pyrimidine operon attenuation protein / uracil phosphoribosyltransferase: pyrR (NCTC503_01168).
- UMP <=> Uridine. UTP + Uridine <=> UDP + UMP (R00967). Catalysed by uridine kinase: thrS_1, udk.
- UMP <=> Uridine. GTP + Uridine <=> GDP + UMP (R00968, EC 2.7.1.48). Catalysed by uridine kinase: thrS_1, udk.
- UMP <=> Uridine. ITP + Uridine <=> IDP + UMP (R00970). Catalysed by uridine kinase: thrS_1, udk.
- UMP <=> Uridine. dGTP + Uridine <=> dGDP + UMP (R01880). Catalysed by uridine kinase: thrS_1, udk.
- UMP <=> Uridine. dTTP + Uridine <=> dTDP + UMP (R02097). Catalysed by uridine kinase: thrS_1, udk.
- UMP <=> Uridine. dCTP + Uridine <=> dCDP + UMP (R02327). Catalysed by uridine kinase: thrS_1, udk.
- UMP <=> Uridine. dUTP + Uridine <=> dUDP + UMP (R02332). Catalysed by uridine kinase: thrS_1, udk.
- Thiamin diphosphate <=> Thiamin monophosphate. Thiamin diphosphate + H2O <=> Thiamin monophosphate + Orthophosphate (R00615, EC 3.6.1.-). Catalysed by ribosome biogenesis GTPase / thiamine phosphate phosphatase: rsgA.
- Thiamin diphosphate <=> Thiamin triphosphate. Thiamin diphosphate + ADP <=> Thiamin triphosphate + AMP (R11319, EC 2.7.4.3). Catalysed by adenylate kinase: adk.
- Menaquinone <=> Menaquinol. Menaquinone + H+ + NADH <=> Menaquinol + NAD+ (R02964, EC 1.6.5.2). Catalysed by NAD(P)H dehydrogenase (quinone): ywrO (NCTC503_02571).
- meso-2,6-Diaminoheptanedioate <=> UDP-N-acetylmuramoyl-L-alanyl-gamma-D-glutamyl-meso-2,6-diaminopimelate. ATP + UDP-N-acetylmuramoyl-L-alanyl-D-glutamate + meso-2,6-Diaminoheptanedioate <=> ADP + Orthophosphate + UDP-N-acetylmuramoyl-L-alanyl-gamma-D-glutamyl-meso-2,6-diaminopimelate (R02788, EC 6.3.2.13). Catalysed by UDP-N-acetylmuramoyl-L-alanyl-D-glutamate--2,6-diaminopimelate ligase: murE (NCTC503_01150).
- UDP-N-acetylmuramoyl-L-alanyl-gamma-D-glutamyl-meso-2,6-diaminopimelate <=> UDP-N-acetylmuramoyl-L-alanyl-D-glutamyl-6-carboxy-L-lysyl-D-alanyl-D-alanine. ATP + UDP-N-acetylmuramoyl-L-alanyl-gamma-D-glutamyl-meso-2,6-diaminopimelate + D-Alanyl-D-alanine <=> ADP + Orthophosphate + UDP-N-acetylmuramoyl-L-alanyl-D-glutamyl-6-carboxy-L-lysyl-D-alanyl-D-alanine (R04617, EC 6.3.2.10). Catalysed by UDP-N-acetylmuramoyl-tripeptide--D-alanyl-D-alanine ligase: murF (NCTC503_01151).
- UDP-N-acetylmuramoyl-L-alanyl-D-glutamyl-6-carboxy-L-lysyl-D-alanyl-D-alanine <=> Undecaprenyl-diphospho-N-acetylmuramoyl-L-alanyl-D-glutamyl-meso-2,6-diaminopimeloyl-D-alanyl-D-alanine. UDP-N-acetylmuramoyl-L-alanyl-D-glutamyl-6-carboxy-L-lysyl-D-alanyl-D-alanine + di-trans,poly-cis-Undecaprenyl phosphate <=> UMP + Undecaprenyl-diphospho-N-acetylmuramoyl-L-alanyl-D-glutamyl-meso-2,6-diaminopimeloyl-D-alanyl-D-alanine (R05630, EC 2.7.8.13). Catalysed by phospho-N-acetylmuramoyl-pentapeptide-transferase: mraY (NCTC503_01152).
- Undecaprenyl-diphospho-N-acetylmuramoyl-L-alanyl-D-glutamyl-meso-2,6-diaminopimeloyl-D-alanyl-D-alanine <=> Undecaprenyl-diphospho-N-acetylmuramoyl-(N-acetylglucosamine)-L-alanyl-D-glutamyl-meso-2,6-diaminopimeloyl-D-alanyl-D-alanine. Undecaprenyl-diphospho-N-acetylmuramoyl-L-alanyl-D-glutamyl-meso-2,6-diaminopimeloyl-D-alanyl-D-alanine + UDP-N-acetyl-alpha-D-glucosamine <=> Undecaprenyl-diphospho-N-acetylmuramoyl-(N-acetylglucosamine)-L-alanyl-D-glutamyl-meso-2,6-diaminopimeloyl-D-alanyl-D-alanine + UDP (R05032, EC 2.4.1.227). Catalysed by UDP-N-acetylglucosamine--N-acetylmuramyl-(pentapeptide) pyrophosphoryl-undecaprenol N-acetylglucosamine transferase: murG (NCTC503_01086).
- D-Glucuronolactone <=> D-Glucarate. D-Glucuronolactone + NAD+ + 2 H2O <=> D-Glucarate + NADH + H+ (R02957, EC 1.2.1.3). Catalysed by aldehyde dehydrogenase (NAD+): alkH, aldA.
- Indole-3-acetaldehyde <=> Indole-3-acetate. Indole-3-acetaldehyde + NAD+ + H2O <=> Indole-3-acetate + NADH + H+ (R02678, EC 1.2.1.3). Catalysed by aldehyde dehydrogenase (NAD+): alkH, aldA.
- Nicotinate D-ribonucleotide <=> Nicotinate. Nicotinate D-ribonucleotide + Diphosphate + ADP + Orthophosphate <=> Nicotinate + 5-Phospho-alpha-D-ribose 1-diphosphate + ATP + H2O + H+ (R01724, EC 6.3.4.21). Catalysed by nicotinate phosphoribosyltransferase: pncB2 (NCTC503_00981).
- Nicotinate D-ribonucleotide <=> Nicotinate D-ribonucleoside. Nicotinate D-ribonucleotide + H2O <=> Nicotinate D-ribonucleoside + Orthophosphate (R03346, EC 3.1.3.5). Catalysed by 5'-nucleotidase / UDP-sugar diphosphatase: yfkN_1.
- Nicotinate D-ribonucleoside <=> Nicotinate. Nicotinate D-ribonucleoside + Orthophosphate <=> Nicotinate + alpha-D-Ribose 1-phosphate + H+ (R02295, EC 2.4.2.1). Catalysed by purine-nucleoside phosphorylase: deoD.
- NAD+ <=> NADP+. ATP + NAD+ <=> ADP + NADP+ (R00104, EC 2.7.1.23). Catalysed by NAD+ kinase: ppnK (NCTC503_01204).
- NAD+ <=> Nicotinamide. NAD+ + Histone N6-acetyl-L-lysine + H2O <=> Nicotinamide + Histone-L-lysine + O-Acetyl-ADP-ribose + H+ (R10633, EC 2.3.1.286). Catalysed by NAD-dependent protein deacetylase/lipoamidase: npdA (NCTC503_00183).
- NAD+ <=> Nicotinamide. NAD+ + Protein N6-acetyl-L-lysine + H2O <=> Nicotinamide + Protein lysine + O-Acetyl-ADP-ribose + H+ (R10634, EC 2.3.1.286). Catalysed by NAD-dependent protein deacetylase/lipoamidase: npdA.
- dGDP <=> dGTP. dGTP + Pyruvate <=> dGDP + Phosphoenolpyruvate (R01858, EC 2.7.1.40). Catalysed by pyruvate kinase: pykA.
- dGDP <=> dGMP. ATP + dGMP <=> ADP + dGDP (R02090, EC 2.7.4.8). Catalysed by guanylate kinase: gpk.
- dCDP <=> dCMP. ATP + dCMP <=> ADP + dCDP (R01665, EC 2.7.4.25). Catalysed by CMP/dCMP kinase: cmk.
- L-Alanine <=> D-Alanine (R00401, EC 5.1.1.1). Catalysed by alanine racemase: alr (NCTC503_00416).
- L-Citrulline <=> L-Arginine. L-Arginine + H2O <=> L-Citrulline + Ammonia (R00552, EC 3.5.3.6). Catalysed by arginine deiminase: arcA (NCTC503_00226).
- Indole <=> L-Tryptophan. L-Serine + Indole <=> L-Tryptophan + H2O (R00674, EC 4.2.1.20). Catalysed by tryptophan synthase alpha chain: trpA; tryptophan synthase beta chain: trpB.
- O-Phospho-L-serine <=> L-Cysteine. O-Phospho-L-serine + Hydrogen sulfide <=> L-Cysteine + Orthophosphate (R07274, EC 2.5.1.47). Catalysed by cysteine synthase: cysK1, mccA.
- Thymine <=> Thymidine. Thymidine + Orthophosphate <=> Thymine + 2-Deoxy-D-ribose 1-phosphate (R01570, EC 2.4.2.2). Catalysed by pyrimidine-nucleoside phosphorylase: pdp.
- Thymidine <=> dTMP. ATP + Thymidine <=> ADP + dTMP (R01567, EC 2.7.1.21). Catalysed by thymidine kinase: tdk (NCTC503_02276).
- dTTP <=> dTMP. dTTP + H2O <=> dTMP + Diphosphate (R11323, EC 3.6.1.-). Catalysed by nucleoside triphosphate pyrophosphatase: maf.
- Thymidine <=> dTMP. dTMP + H2O <=> Thymidine + Orthophosphate (R01569, EC 3.1.3.5). Catalysed by 5'-nucleotidase / UDP-sugar diphosphatase: yfkN_1.
- Biotin <=> Biotinyl-5'-AMP. ATP + Biotin <=> Diphosphate + Biotinyl-5'-AMP (R01074, EC 6.3.4.15). Catalysed by BirA family transcriptional regulator, biotin operon repressor / biotin---[acetyl-CoA-carboxylase] ligase: birA (NCTC503_00368).
- Biotinyl-5'-AMP <=> Holo-[carboxylase]. Biotinyl-5'-AMP + Apo-[carboxylase] <=> AMP + Holo-[carboxylase] (R05145, EC 6.3.4.15). Catalysed by BirA family transcriptional regulator, biotin operon repressor / biotin---[acetyl-CoA-carboxylase] ligase: birA.
- Tetrahydrobiopterin <=> 7,8-Dihydrobiopterin. Tetrahydrobiopterin + NADP+ <=> 7,8-Dihydrobiopterin + NADPH + H+ (R11765, EC 1.5.1.3). Catalysed by dihydrofolate reductase: dfrA.
- Trimethylamine <=> Betaine. Acetyl phosphate + Trimethylamine + Thioredoxin disulfide + H2O <=> Betaine + Orthophosphate + Thioredoxin (R07228, EC 1.21.4.4). Catalysed by glycine/sarcosine/betaine reductase complex component A: grdA (NCTC503_00668), grdA1 (NCTC503_00669); glycine/sarcosine/betaine reductase complex component C subunit alpha: grdD (NCTC503_00674); glycine/sarcosine/betaine reductase complex component C subunit beta: grdC (NCTC503_00673).
- Propanoate <=> Propanoyl phosphate. ATP + Propanoate <=> ADP + Propanoyl phosphate (R01353, EC 2.7.2.1). Catalysed by acetate kinase: ackA.
- D-Tagatose 6-phosphate <=> D-Tagatose 1,6-bisphosphate. D-Tagatose 6-phosphate + ATP <=> D-Tagatose 1,6-bisphosphate + ADP (R03236, EC 2.7.1.11). Catalysed by 6-phosphofructokinase 1: pfkA.
- D-Tagatose 6-phosphate <=> D-Tagatose 1,6-bisphosphate. CTP + D-Tagatose 6-phosphate <=> CDP + D-Tagatose 1,6-bisphosphate (R03237, EC 2.7.1.11). Catalysed by 6-phosphofructokinase 1: pfkA.
- D-Tagatose 6-phosphate <=> D-Tagatose 1,6-bisphosphate. UTP + D-Tagatose 6-phosphate <=> UDP + D-Tagatose 1,6-bisphosphate (R03238, EC 2.7.1.11). Catalysed by 6-phosphofructokinase 1: pfkA.
- D-Tagatose 6-phosphate <=> D-Tagatose 1,6-bisphosphate. ITP + D-Tagatose 6-phosphate <=> IDP + D-Tagatose 1,6-bisphosphate (R03239, EC 2.7.1.11). Catalysed by 6-phosphofructokinase 1: pfkA.
- 4-Aminobutyraldehyde <=> 4-Aminobutanoate. 4-Aminobutyraldehyde + NADP+ + H2O <=> 4-Aminobutanoate + NADPH + H+ (R01986, EC 1.2.1.3). Catalysed by aldehyde dehydrogenase (NAD+): alkH, aldA.
- 4-Aminobutyraldehyde <=> 4-Aminobutanoate. 4-Aminobutyraldehyde + NAD+ + H2O <=> 4-Aminobutanoate + NADH + H+ (R02549, EC 1.2.1.3). Catalysed by aldehyde dehydrogenase (NAD+): alkH, aldA.
- Creatinine <=> Creatine. Creatinine + H2O <=> Creatine (R01884, EC 3.5.2.10). Catalysed by creatinine amidohydrolase: crnA_1 (NCTC503_00470), crnA_2 (NCTC503_02581).
- Creatinine <=> N-Methylhydantoin. Creatinine + H2O <=> N-Methylhydantoin + Ammonia (R02922, EC 3.5.4.21). Catalysed by cytosine/creatinine deaminase: codA.
- L-Glutamate 5-semialdehyde <=> L-Glutamate. L-Glutamate 5-semialdehyde + NAD+ + H2O <=> L-Glutamate + NADH + H+ (R00245, EC 1.2.1.88). Catalysed by 1-pyrroline-5-carboxylate dehydrogenase: PutA.
- 3'-Phosphoadenylyl sulfate <=> Adenylyl sulfate. 3'-Phosphoadenylyl sulfate + H2O <=> Adenylyl sulfate + Orthophosphate (R00508, EC 3.1.3.7). Catalysed by bifunctional oligoribonuclease and PAP phosphatase NrnA: nrnA_1 (NCTC503_01423).
- UDP-L-arabinose <=> UDP-L-arabinofuranose (R09009, EC 5.4.99.9). Catalysed by UDP-galactopyranose mutase: glf_2.
- sn-Glycerol 3-phosphate <=> Glycerone phosphate. sn-Glycerol 3-phosphate + NAD+ <=> Glycerone phosphate + NADH + H+ (R00842, EC 1.1.1.94). Catalysed by glycerol-3-phosphate dehydrogenase (NAD(P)+): gpsA (NCTC503_01562).
- sn-Glycerol 3-phosphate <=> Glycerone phosphate. sn-Glycerol 3-phosphate + NADP+ <=> Glycerone phosphate + NADPH + H+ (R00844, EC 1.1.1.94). Catalysed by glycerol-3-phosphate dehydrogenase (NAD(P)+): gpsA.
- sn-Glycerol 3-phosphate <=> Glycerone phosphate. sn-Glycerol 3-phosphate + FAD <=> Glycerone phosphate + FADH2 (R00848, EC 1.1.5.3). Catalysed by glycerol-3-phosphate dehydrogenase: glpA (NCTC503_00362).
- 1,2-Diacyl-sn-glycerol <=> Phosphatidate. ATP + 1,2-Diacyl-sn-glycerol <=> ADP + Phosphatidate (R02240, EC 2.7.1.107). Catalysed by diacylglycerol kinase (ATP): dgkA (NCTC503_01634).
- Diglucosyldiacylglycerol <=> Glycerophosphoglycoglycerolipid. Phosphatidylglycerol + Diglucosyldiacylglycerol <=> 1,2-Diacyl-sn-glycerol + Glycerophosphoglycoglycerolipid (R05081, EC 2.7.8.20). Catalysed by lipoteichoic acid synthase: ltaS1 (NCTC503_01325).
- 1,2-Diacyl-sn-glycerol <=> 1,2-Diacyl-3-alpha-D-glucosyl-sn-glycerol. UDP-glucose + 1,2-Diacyl-sn-glycerol <=> UDP + 1,2-Diacyl-3-alpha-D-glucosyl-sn-glycerol (R10850, EC 2.4.1.337). Catalysed by 1,2-diacylglycerol 3-alpha-glucosyltransferase: mgtA_2 (NCTC503_01926).
- alpha-Kojibiosyldiacylglycerol <=> Glycerophosphoglycoglycerolipid. Phosphatidylglycerol + alpha-Kojibiosyldiacylglycerol <=> 1,2-Diacyl-sn-glycerol + Glycerophosphoglycoglycerolipid (R10849, EC 2.7.8.20). Catalysed by lipoteichoic acid synthase: ltaS1.
- Ethanolamine <=> Acetaldehyde. Ethanolamine <=> Acetaldehyde + Ammonia (R00749, EC 4.3.1.7). Catalysed by ethanolamine ammonia-lyase large subunit: eutB (NCTC503_00599); ethanolamine ammonia-lyase small subunit: eutC (NCTC503_00600); ethanolamine utilization protein EutA: eutA (NCTC503_00598).
- CDP-diacylglycerol <=> Phosphatidylglycerophosphate. CDP-diacylglycerol + sn-Glycerol 3-phosphate <=> CMP + Phosphatidylglycerophosphate (R01801, EC 2.7.8.5). Catalysed by CDP-diacylglycerol---glycerol-3-phosphate 3-phosphatidyltransferase: pgsA (NCTC503_01412).
- CDP-diacylglycerol + Phosphatidylglycerol <=> Cardiolipin. Phosphatidylglycerol + CDP-diacylglycerol <=> Cardiolipin + CMP (R02030, EC 2.7.8.41). Catalysed by cardiolipin synthase (CMP-forming): pgsA2 (NCTC503_02715).
- Cardiolipin <=> Phosphatidylglycerol. 2 Phosphatidylglycerol <=> Cardiolipin + Glycerol (R07390, EC 2.7.8.-). Catalysed by cardiolipin synthase A/B: cls2 (NCTC503_01913), cls (NCTC503_02062).
- D-Glucose 6-phosphate <=> D-Glucose. ATP + D-Glucose <=> ADP + D-Glucose 6-phosphate (R00299, EC 2.7.1.2). Catalysed by glucokinase: glcK.
- D-Glucose 6-phosphate <=> D-Fructose 6-phosphate (R00771, EC 5.3.1.9). Catalysed by glucose-6-phosphate isomerase: pgi.
- Cys-Gly <=> Glycine + L-Cysteine. Cys-Gly + H2O <=> L-Cysteine + Glycine (R00899, EC 3.4.11.1, 3.4.13.-). Catalysed by leucyl aminopeptidase: pepA (NCTC503_00617); dipeptidase D: pepD (NCTC503_02134).
- R-S-Cysteinylglycine <=> S-Substituted L-cysteine. R-S-Cysteinylglycine + H2O <=> S-Substituted L-cysteine + Glycine (R04951, EC 3.4.11.1, 3.4.13.-). Catalysed by leucyl aminopeptidase: pepA; dipeptidase D: pepD.
- Peptide <=> L-Proline. Peptide + H2O <=> L-Proline + Peptide (R00135, EC 3.4.11.5). Catalysed by proline iminopeptidase: pepIP (NCTC503_01328).
- L-Asparagine <=> L-Aspartate. ATP + L-Aspartate + Ammonia <=> AMP + Diphosphate + L-Asparagine (R00483, EC 6.3.1.1). Catalysed by aspartate--ammonia ligase: asnA1 (NCTC503_01403).
- L-Asparagine <=> L-Aspartate. L-Asparagine + H2O <=> L-Aspartate + Ammonia (R00485, EC 3.5.1.1). Catalysed by L-asparaginase: ansA (NCTC503_01555).
- ITP <=> IMP. ITP + H2O <=> IMP + Diphosphate (R00720, EC 3.6.1.66). Catalysed by XTP/dITP diphosphohydrolase: rdgB.
- P1,P4-Bis(5'-uridyl) tetraphosphate <=> UTP. P1,P4-Bis(5'-uridyl) tetraphosphate + H2O <=> UTP + UMP (R00969, EC 3.6.1.17). Catalysed by bis(5'-nucleosidyl)-tetraphosphatase: MutT.
- D-Ribose <=> D-Ribose 5-phosphate. ATP + D-Ribose <=> ADP + D-Ribose 5-phosphate (R01051, EC 2.7.1.15). Catalysed by ribokinase: rbsK (NCTC503_01935).
- ADP-ribose <=> D-Ribose 5-phosphate. ADP-ribose + H2O <=> AMP + D-Ribose 5-phosphate (R01054, EC 3.6.1.13, 3.6.1.-). Catalysed by ADP-ribose diphosphatase: nudF (NCTC503_01214).
- Butanal <=> Butanoyl-CoA. Butanal + CoA + NAD+ <=> Butanoyl-CoA + NADH + H+ (R01172, EC 1.2.1.10). Catalysed by acetaldehyde dehydrogenase (acetylating): eutE_1, eutE_2.
- P1,P4-Bis(5'-guanosyl) tetraphosphate <=> GTP. P1,P4-Bis(5'-guanosyl) tetraphosphate + H2O <=> GTP + GMP (R01232, EC 3.6.1.17). Catalysed by bis(5'-nucleosidyl)-tetraphosphatase: MutT.
- 5-Methylcytosine <=> Thymine. 5-Methylcytosine + H2O <=> Thymine + Ammonia (R01411, EC 3.5.4.1). Catalysed by cytosine/creatinine deaminase: codA.
- Cob(I)alamin <=> Cobamide coenzyme. ATP + Cob(I)alamin <=> Triphosphate + Cobamide coenzyme (R01492, EC 2.5.1.17). Catalysed by cob(I)alamin adenosyltransferase: yvqK; cob(I)alamin adenosyltransferase: cobO.
- Deoxycytidine <=> dCMP. dCMP + H2O <=> Deoxycytidine + Orthophosphate (R01664, EC 3.1.3.5). Catalysed by 5'-nucleotidase / UDP-sugar diphosphatase: yfkN_1.
- Butanoylphosphate <=> Butanoic acid. ATP + Butanoic acid <=> ADP + Butanoylphosphate (R01688, EC 2.7.2.7). Catalysed by butyrate kinase: buk (NCTC503_00295), buk2 (NCTC503_00296).
- Imidazole-4-acetaldehyde <=> Imidazole-4-acetate. Imidazole-4-acetaldehyde + NAD+ + H2O <=> Imidazole-4-acetate + NADH + H+ (R04065, EC 1.2.1.3). Catalysed by aldehyde dehydrogenase (NAD+): alkH, aldA.
- Nicotinamide-beta-riboside <=> Nicotinamide. Nicotinamide-beta-riboside + Orthophosphate <=> Nicotinamide + alpha-D-Ribose 1-phosphate (R02294, EC 2.4.2.1). Catalysed by purine-nucleoside phosphorylase: deoD.
- Nicotinamide-beta-riboside <=> Nicotinamide D-ribonucleotide. Nicotinamide D-ribonucleotide + H2O <=> Nicotinamide-beta-riboside + Orthophosphate (R02323, EC 3.1.3.5). Catalysed by 5'-nucleotidase / UDP-sugar diphosphatase: yfkN_1.
- Nicotinamide D-ribonucleotide <=> NAD+. ATP + Nicotinamide D-ribonucleotide <=> Diphosphate + NAD+ (R00137, EC 2.7.7.18). Catalysed by nicotinate-nucleotide adenylyltransferase: nadD.
- Deoxycytidine <=> Deoxyuridine. Deoxycytidine + H2O <=> Deoxyuridine + Ammonia (R02485, EC 3.5.4.5). Catalysed by cytidine deaminase: cdd.
- Deoxyuridine <=> dUMP. ATP + Deoxyuridine <=> ADP + dUMP (R02099, EC 2.7.1.21). Catalysed by thymidine kinase: tdk.
- Deoxyuridine <=> dUMP. dUMP + H2O <=> Deoxyuridine + Orthophosphate (R02102, EC 3.1.3.5). Catalysed by 5'-nucleotidase / UDP-sugar diphosphatase: yfkN_1.
- Deoxyuridine <=> Uracil. Deoxyuridine + Orthophosphate <=> Uracil + 2-Deoxy-D-ribose 1-phosphate (R02484, EC 2.4.2.2, 2.4.2.1). Catalysed by pyrimidine-nucleoside phosphorylase: pdp; purine-nucleoside phosphorylase: deoD.
- beta-D-Fructose 6-phosphate <=> alpha-D-Glucose 6-phosphate. alpha-D-Glucose 6-phosphate <=> beta-D-Fructose 6-phosphate (R02740, EC 5.3.1.9). Catalysed by glucose-6-phosphate isomerase: pgi.
- 2-Deoxy-D-ribose 1-phosphate <=> 2-Deoxy-D-ribose 5-phosphate (R02749, EC 5.4.2.7). Catalysed by phosphopentomutase: yhfW.
- 2-Deoxy-D-ribose 5-phosphate <=> D-Glyceraldehyde 3-phosphate. 2-Deoxy-D-ribose 5-phosphate <=> D-Glyceraldehyde 3-phosphate + Acetaldehyde (R01066, EC 4.1.2.4). Catalysed by deoxyribose-phosphate aldolase: deoC (NCTC503_01143).
- 2-Deoxy-D-ribose 5-phosphate <=> Deoxyribose. 2-Deoxy-D-ribose 5-phosphate + ADP <=> Deoxyribose + ATP (R02750, EC 2.7.1.15). Catalysed by ribokinase: rbsK.
- 3-Oxoacyl-[acyl-carrier protein] <=> (3R)-3-Hydroxyacyl-[acyl-carrier protein]. (3R)-3-Hydroxyacyl-[acyl-carrier protein] + NADP+ <=> 3-Oxoacyl-[acyl-carrier protein] + NADPH + H+ (R02767, EC 1.1.1.100). Catalysed by 3-oxoacyl-[acyl-carrier protein] reductase: fabG_1, fabG_2, fabG_3.
- (3R)-3-Hydroxyacyl-[acyl-carrier protein] <=> trans-2,3-Dehydroacyl-[acyl-carrier protein]. (3R)-3-Hydroxyacyl-[acyl-carrier protein] <=> trans-2,3-Dehydroacyl-[acyl-carrier protein] + H2O (R10208, EC 4.2.1.59). Catalysed by 3-hydroxyacyl-[acyl-carrier-protein] dehydratase: fabZ_1, fabZ_2.
- UDP-N-acetylmuramoyl-L-alanine <=> UDP-N-acetylmuramoyl-L-alanyl-D-glutamate. ATP + UDP-N-acetylmuramoyl-L-alanine + D-Glutamate <=> ADP + Orthophosphate + UDP-N-acetylmuramoyl-L-alanyl-D-glutamate (R02783, EC 6.3.2.9). Catalysed by UDP-N-acetylmuramoylalanine--D-glutamate ligase: murD (NCTC503_02490).
- UDP-N-acetylmuramoyl-L-alanyl-gamma-D-glutamyl-L-lysine <=> UDPMurNAc(oyl-L-Ala-D-gamma-Glu-L-Lys-D-Ala-D-Ala). ATP + UDP-N-acetylmuramoyl-L-alanyl-gamma-D-glutamyl-L-lysine + D-Alanyl-D-alanine <=> ADP + Orthophosphate + UDPMurNAc(oyl-L-Ala-D-gamma-Glu-L-Lys-D-Ala-D-Ala) (R04573, EC 6.3.2.10). Catalysed by UDP-N-acetylmuramoyl-tripeptide--D-alanyl-D-alanine ligase: murF.
- UDPMurNAc(oyl-L-Ala-D-gamma-Glu-L-Lys-D-Ala-D-Ala) <=> MurAc(oyl-L-Ala-D-gamma-Glu-L-Lys-D-Ala-D-Ala)-diphospho-undecaprenol. UDPMurNAc(oyl-L-Ala-D-gamma-Glu-L-Lys-D-Ala-D-Ala) + di-trans,poly-cis-Undecaprenyl phosphate <=> UMP + MurAc(oyl-L-Ala-D-gamma-Glu-L-Lys-D-Ala-D-Ala)-diphospho-undecaprenol (R05629, EC 2.7.8.13). Catalysed by phospho-N-acetylmuramoyl-pentapeptide-transferase: mraY.
- MurAc(oyl-L-Ala-D-gamma-Glu-L-Lys-D-Ala-D-Ala)-diphospho-undecaprenol <=> Undecaprenyl-diphospho-N-acetylmuramoyl-(N-acetylglucosamine)-L-alanyl-gamma-D-glutamyl-L-lysyl-D-alanyl-D-alanine. MurAc(oyl-L-Ala-D-gamma-Glu-L-Lys-D-Ala-D-Ala)-diphospho-undecaprenol + UDP-N-acetyl-alpha-D-glucosamine <=> Undecaprenyl-diphospho-N-acetylmuramoyl-(N-acetylglucosamine)-L-alanyl-gamma-D-glutamyl-L-lysyl-D-alanyl-D-alanine + UDP (R05662, EC 2.4.1.227). Catalysed by UDP-N-acetylglucosamine--N-acetylmuramyl-(pentapeptide) pyrophosphoryl-undecaprenol N-acetylglucosamine transferase: murG.
- Undecaprenyl-diphospho-N-acetylmuramoyl-(N-acetylglucosamine)-L-alanyl-gamma-D-glutamyl-L-lysyl-D-alanyl-D-alanine <=> Undecaprenyl-diphospho-N-acetylmuramoyl-(N-acetylglucosamine)-L-alanyl-D-isoglutaminyl-L-lysyl-D-alanyl-D-alanine. ATP + Undecaprenyl-diphospho-N-acetylmuramoyl-(N-acetylglucosamine)-L-alanyl-gamma-D-glutamyl-L-lysyl-D-alanyl-D-alanine + Ammonia <=> ADP + Orthophosphate + Undecaprenyl-diphospho-N-acetylmuramoyl-(N-acetylglucosamine)-L-alanyl-D-isoglutaminyl-L-lysyl-D-alanyl-D-alanine (R05030, EC 6.3.5.13). Catalysed by lipid II isoglutaminyl synthase (glutamine-hydrolysing): cobQ_2 (NCTC503_02121); lipid II isoglutaminyl synthase (glutamine-hydrolysing): murE1 (NCTC503_02120).
- P1,P4-Bis(5'-xanthosyl) tetraphosphate <=> XTP. P1,P4-Bis(5'-xanthosyl) tetraphosphate + H2O <=> XTP + Xanthosine 5'-phosphate (R02805, EC 3.6.1.17). Catalysed by bis(5'-nucleosidyl)-tetraphosphatase: MutT.
- XTP <=> Xanthosine 5'-phosphate. XTP + H2O <=> Xanthosine 5'-phosphate + Diphosphate (R02720, EC 3.6.1.66). Catalysed by XTP/dITP diphosphohydrolase: rdgB.
- Pantetheine <=> Pantetheine 4'-phosphate. ATP + Pantetheine <=> ADP + Pantetheine 4'-phosphate (R02971, EC 2.7.1.33). Catalysed by type III pantothenate kinase: coaX.
- UDP-N-acetylmuramoyl-L-alanine <=> UDP-N-acetylmuramate. ATP + UDP-N-acetylmuramate + L-Alanine <=> ADP + Orthophosphate + UDP-N-acetylmuramoyl-L-alanine (R03193, EC 6.3.2.8). Catalysed by UDP-N-acetylmuramate--alanine ligase: murC (NCTC503_02529).
- 4-Trimethylammoniobutanal <=> 4-Trimethylammoniobutanoate. 4-Trimethylammoniobutanal + NAD+ + H2O <=> 4-Trimethylammoniobutanoate + NADH + H+ (R03283, EC 1.2.1.3). Catalysed by aldehyde dehydrogenase (NAD+): alkH, aldA.
- Pseudouridine <=> Pseudouridine 5'-phosphate. ATP + Pseudouridine <=> ADP + Pseudouridine 5'-phosphate (R03315, EC 2.7.1.83). Catalysed by pseudouridine kinase: psuK_2 (NCTC503_02202).
- Carbamate <=> Carbamoyl phosphate. ATP + Carbamate <=> ADP + Carbamoyl phosphate (R01395, EC 2.7.2.2). Catalysed by carbamate kinase: arcC.
- D-Allose 6-phosphate <=> D-Allulose 6-phosphate (R09030, EC 5.3.1.6). Catalysed by ribose 5-phosphate isomerase B: rpiB.
- L-Selenocysteine <=> L-Alanine + Hydrogen selenide. L-Selenocysteine + Reduced acceptor <=> Hydrogen selenide + L-Alanine + Acceptor (R03599, EC 4.4.1.16). Catalysed by cysteine desulfurase / selenocysteine lyase: csd_2 (NCTC503_02573).
- Hydrogen selenide <=> Selenophosphoric acid. ATP + Hydrogen selenide + H2O <=> AMP + Selenophosphoric acid + Orthophosphate (R03595, EC 2.7.9.3). Catalysed by selenide, water dikinase: selD (NCTC503_01667).
- Selenophosphoric acid <=> L-Selenocysteinyl-tRNA(Sec). L-Seryl-tRNA(Sec) + Selenophosphoric acid <=> L-Selenocysteinyl-tRNA(Sec) + Orthophosphate (R08219, EC 2.9.1.1). Catalysed by L-seryl-tRNA(Ser) seleniumtransferase: selA (NCTC503_01666).
- Glutaminyl-tRNA <=> L-Glutamine. ATP + L-Glutamine + tRNA(Gln) <=> AMP + Diphosphate + Glutaminyl-tRNA (R03652, EC 6.1.1.18). Catalysed by glutaminyl-tRNA synthetase: gltX_1 (NCTC503_00335).
- Phylloquinone <=> Phylloquinol. Phylloquinone + NADH + H+ <=> Phylloquinol + NAD+ (R03816, EC 1.6.5.2). Catalysed by NAD(P)H dehydrogenase (quinone): ywrO.
- Glutaminyl-tRNA <=> L-Glutamyl-tRNA(Gln). Glutaminyl-tRNA + L-Glutamate + Orthophosphate + ADP <=> L-Glutamyl-tRNA(Gln) + L-Glutamine + ATP + H2O (R03905, EC 6.3.5.7). Catalysed by aspartyl-tRNA(Asn)/glutamyl-tRNA(Gln) amidotransferase subunit A: gatA (NCTC503_00685); aspartyl-tRNA(Asn)/glutamyl-tRNA(Gln) amidotransferase subunit B: gatB (NCTC503_00686); aspartyl-tRNA(Asn)/glutamyl-tRNA(Gln) amidotransferase subunit C: gatC (NCTC503_00684).
- 5-Hydroxyindoleacetaldehyde <=> 5-Hydroxyindoleacetate. 5-Hydroxyindoleacetaldehyde + NAD+ + H2O <=> 5-Hydroxyindoleacetate + H+ + NADH (R04903, EC 1.2.1.3). Catalysed by aldehyde dehydrogenase (NAD+): alkH, aldA.
- L-Selenocystathionine <=> Selenohomocysteine. L-Selenocystathionine + H2O <=> Selenohomocysteine + Ammonia + Pyruvate (R04941, EC 4.4.1.13). Catalysed by cysteine-S-conjugate beta-lyase: mccB, metC; cysteine-S-conjugate beta-lyase: patB.
- L-Selenomethionine <=> Selenomethionyl-tRNA(Met). ATP + L-Selenomethionine + tRNA(Met) <=> AMP + Diphosphate + Selenomethionyl-tRNA(Met) (R04773, EC 6.1.1.10). Catalysed by methionyl-tRNA synthetase: metG2 (NCTC503_01810), metG (NCTC503_02342).
- trans-3-Chloroacrylic acid <=> trans-3-Chloroallyl aldehyde. trans-3-Chloroallyl aldehyde + H2O <=> trans-3-Chloroacrylic acid + 2 H+ (R05237, EC 1.2.1.3). Catalysed by aldehyde dehydrogenase (NAD+): alkH, aldA.
- cis-3-Chloroacrylic acid <=> cis-3-Chloroallyl aldehyde. cis-3-Chloroallyl aldehyde + H2O <=> cis-3-Chloroacrylic acid + 2 H+ (R05238, EC 1.2.1.3). Catalysed by aldehyde dehydrogenase (NAD+): alkH, aldA.
- Chloroacetic acid <=> Chloroacetaldehyde. Chloroacetaldehyde + NAD+ + H2O <=> Chloroacetic acid + NADH + H+ (R05286, EC 1.2.1.3). Catalysed by aldehyde dehydrogenase (NAD+): alkH, aldA.
- Chloroacetic acid <=> Glycolate. Chloroacetic acid + H2O <=> Glycolate + Hydrochloric acid (R05287, EC 3.8.1.2). Catalysed by 2-haloacid dehalogenase: yjjG (NCTC503_01814).
- Cobalt-precorrin 3 <=> Cobalt-precorrin 4. Cobalt-precorrin 3 + S-Adenosyl-L-methionine <=> Cobalt-precorrin 4 + S-Adenosyl-L-homocysteine (R05809, EC 2.1.1.131). Catalysed by precorrin-3B C17-methyltransferase / cobalt-factor III methyltransferase: cbiH.
- (R)-Lipoate <=> Lipoyl-AMP. ATP + (R)-Lipoate <=> Diphosphate + Lipoyl-AMP (R07770, EC 6.3.1.20). Catalysed by lipoate---protein ligase: lplA.
- (S)-2-Aminobutanoate <=> 2-Oxobutanoate. (S)-2-Aminobutanoate + 2-Oxoglutarate <=> 2-Oxobutanoate + L-Glutamate (R10991, EC 2.6.1.42). Catalysed by branched-chain amino acid aminotransferase: ilvE_2.
- (R)-Lipoate <=> Enzyme N6-(lipoyl)lysine. ATP + (R)-Lipoate + [Lipoyl-carrier protein]-L-lysine <=> Protein N6-(lipoyl)lysine + AMP + Diphosphate (R11143, EC 6.3.1.20). Catalysed by lipoate---protein ligase: lplA.
- Acyl-[acyl-carrier protein] <=> Acyl phosphate. Acyl-[acyl-carrier protein] + Orthophosphate <=> Acyl phosphate + Acyl-carrier protein (R12240, EC 2.3.1.274). Catalysed by phosphate acyltransferase: plsX (NCTC503_01523).
- (R)-Lipoate <=> Lipoylprotein. ATP + (R)-Lipoate + Glycine cleavage system H <=> Lipoylprotein + AMP + Diphosphate (R12433, EC 6.3.1.20). Catalysed by lipoate---protein ligase: lplA.
- Dihydrolipoate <=> Dihydrolipoyl-AMP. ATP + Dihydrolipoate <=> Dihydrolipoyl-AMP + Diphosphate (R12434). Catalysed by lipoate---protein ligase: lplA.
- Acyl-[acyl-carrier protein] + Malonyl-[acyl-carrier protein] <=> 3-Oxoacyl-[acyl-carrier protein] + CO2 + Acyl-carrier protein (R02768, EC 2.3.1.179). Catalysed by 3-oxoacyl-[acyl-carrier-protein] synthase II: fabF_1, fabF_2, fabF_3.

Other genes on the map:
- atpB (NCTC503_02264): F-type H+-transporting ATPase subunit a [K02108]
- atpF (NCTC503_02262): F-type H+-transporting ATPase subunit b [K02109]
- atpE (NCTC503_02263): F-type H+-transporting ATPase subunit c [K02110]
- atpA (NCTC503_02260): F-type H+/Na+-transporting ATPase subunit alpha [K02111; EC 7.1.2.2, 7.2.2.1]
- atpD (NCTC503_02258): F-type H+/Na+-transporting ATPase subunit beta [K02112; EC 7.1.2.2, 7.2.2.1]
- atpH (NCTC503_02261): F-type H+-transporting ATPase subunit delta [K02113]
- atpC (NCTC503_02257): F-type H+-transporting ATPase subunit epsilon [K02114]
- atpG (NCTC503_02259): F-type H+-transporting ATPase subunit gamma [K02115]
- ntpA (NCTC503_01043): V/A-type H+/Na+-transporting ATPase subunit A [K02117; EC 7.1.2.2, 7.2.2.1]
- ntpB (NCTC503_01044): V/A-type H+/Na+-transporting ATPase subunit B [K02118]
- ntpC (NCTC503_01041): V/A-type H+/Na+-transporting ATPase subunit C [K02119]
- ntpD (NCTC503_01045): V/A-type H+/Na+-transporting ATPase subunit D [K02120]
- NCTC503_01040: V-type ATPase subunit E [K02121]
- ntpG (NCTC503_01042): V/A-type H+/Na+-transporting ATPase subunit F [K02122]
- NCTC503_01038: V-type ATP synthase subunit I [K02123]
- ntpK (NCTC503_01039): V/A-type H+/Na+-transporting ATPase subunit K [K02124]
- pbpA_1 (NCTC503_00429): penicillin-binding protein A [K05364]
- ponA (NCTC503_01978): penicillin-binding protein 1A [K05366; EC 2.4.99.28, 3.4.16.4]
- pbpH (NCTC503_01689): penicillin-binding protein 2 [K05515; EC 3.4.16.4]
- dacC (NCTC503_01219): serine-type D-Ala-D-Ala carboxypeptidase (penicillin-binding protein 5/6) [K07258; EC 3.4.16.4]
- dacB_2 (NCTC503_01225): serine-type D-Ala-D-Ala carboxypeptidase (penicillin-binding protein 5/6) [K07258; EC 3.4.16.4]
- dacB_3 (NCTC503_01669): serine-type D-Ala-D-Ala carboxypeptidase (penicillin-binding protein 5/6) [K07258; EC 3.4.16.4]
- penA (NCTC503_01149): stage V sporulation protein D (sporulation-specific penicillin-binding protein) [K08384]

Modules complete in this genome:
- Cysteine biosynthesis, serine => cysteine (M00021)
- Riboflavin biosynthesis, plants and bacteria, GTP => riboflavin/FMN/FAD (M00125)
- C1-unit interconversion, prokaryotes (M00140)
- Glycolysis, core module involving three-carbon compounds (M00002)
- Gluconeogenesis, oxaloacetate => fructose-6P (M00003)
- PRPP biosynthesis, ribose-5P => PRPP (M00005)
- Glycolysis (Embden-Meyerhof pathway), glucose => pyruvate (M00001)
- NAD biosynthesis, aspartate => quinolinate => NAD (M00115)
- Pentose phosphate pathway, non-oxidative phase, fructose-6P => ribose-5P (M00007)
- Coenzyme A biosynthesis, pantothenate => CoA (M00120)
- Cobalamin biosynthesis, cobyrinate a,c-diamide => cobalamin (M00122)
- C5 isoprenoid biosynthesis, non-mevalonate pathway (M00096)
- UDP-Glc biosynthesis, Glc => UDP-Glc (M00549)
- Glycine cleavage system (M00621)
- UDP-Gal biosynthesis, Gal => UDP-Gal (M00554)
- F-type ATPase, prokaryotes and chloroplasts (M00157)
- V/A-type ATPase, prokaryotes (M00159)
- Phosphate acetyltransferase-acetate kinase pathway, acetyl-CoA => acetate (M00579)
- Fatty acid biosynthesis, initiation (M00082)
- Fatty acid biosynthesis, elongation (M00083)
- Pyruvate oxidation, pyruvate => acetyl-CoA (M00307)
- Phosphatidylethanolamine (PE) biosynthesis, PA => PS => PE (M00093)
- UDP-GlcNAc biosynthesis, prokaryotes, Fru-6P => UDP-GlcNAc (M00909)
- Thiamine salvage pathway, HMP/HET => TMP (M00899)
- Cobalamin biosynthesis, anaerobic, uroporphyrinogen III => sirohydrochlorin => cobyrinate a,c-diamide (M00924)
- UDP-MurNAc biosynthesis, Fru-6P => UDP-MurNAc (M00995)
- UDP-Galf biosynthesis, UDP-Glc => UDP-Galf (M01004)
